One subsystem of AGORA2 Lactobacillus rhamnosus LRHMDP2, a genome-scale metabolic model of Lactobacillus rhamnosus LRHMDP2, version 2.01: 23 reactions and 30 genes.
Reactions are grouped by the subsystem they have in other AGORA2 strains.

reaction | equation | compartment | EC | gene rule | PMID
1,4-beta-D-Glucan glucohydrolase | cellobiose + Water -> 2 D-glucose | cytoplasm | 3.2.1.21 | LRHMDP2_RS12140 or LRHMDP2_RS11570 or LRHMDP2_RS07105 or WP_005715021.1 | -
beta-glucosidase (methyl-alpha-D-glucoside) | Water + alpha-Methyl-D-glucoside <-> D-glucose + methanol | cytoplasm | 3.2.1.21 | LRHMDP2_RS07105 or WP_005715021.1 or LRHMDP2_RS12140 or LRHMDP2_RS11570 | -
beta-glucosidase | Water + beta-Methylglucoside <-> D-glucose + methanol | cytoplasm | 3.2.1.21 | WP_005715021.1 or LRHMDP2_RS07105 or LRHMDP2_RS11570 or LRHMDP2_RS12140 | -
Maltose phosphorylase | Maltose + hydrogenphosphate <-> beta D-Glucose 1-phosphate + D-glucose | cytoplasm | 2.4.1.8 | (LRHMDP2_RS06635 or WP_005715978.1) and (LRHMDP2_RS06635 or WP_005715978.1) | -
alpha,alpha-Trehalose:orthophosphate beta-D-glucosyltransferase | hydrogenphosphate + Trehalose <-> beta D-Glucose 1-phosphate + D-glucose | cytoplasm | 2.4.1.64 | (LRHMDP2_RS06635 or WP_005715978.1) and (LRHMDP2_RS06635 or WP_005715978.1) | -
Sucrose:sucrose 1F-beta-D-fructosyltransferase | 2 Sucrose <-> 1F-beta-D-Fructosylsucrose + D-glucose | cytoplasm | - | WP_005715893.1 or LRHMDP2_RS01635 or LRHMDP2_RS07640 or WP_005689914.1 | -
Maltodextrin glucosidase (dextrin) | Dextrin + 5 Water -> 6 D-glucose | cytoplasm | 3.2.1.20 | WP_005717680.1 or LRHMDP2_RS07210 | -
beta-fructofuranosidase | Water + Sucrose 6-phosphate -> D-Fructose + D-Glucose 6-phosphate | cytoplasm | 3.2.1.26 | - | -
glycogen synthase (ADPGlc) | ADP alpha-D-glucoside(2-) -> ADP + Glycogen + proton | cytoplasm | 2.4.1.21 | LRHMDP2_RS10940 | -
glycogen phosphorylase | Glycogen + hydrogenphosphate -> D-Glucose 1-phosphate | cytoplasm | - | LRHMDP2_RS10945 | -
3 phospho D glyceroyl phosphate alpha D glucose 1 phosphate 6 phosphotransferase | 3-Phospho-D-glyceroyl phosphate + D-Glucose 1-phosphate -> 3-Phospho-D-glycerate + Alpha-D-Glucose 1,6-bisphosphate | cytoplasm | - | LRHMDP2_RS08440 or pfkA | -
D Glucose 1 phosphate D glucose 1 phosphate 6 phosphotransferase irreversible | 2 D-Glucose 1-phosphate + proton -> Alpha-D-Glucose 1,6-bisphosphate + D-glucose | cytoplasm | - | EL173_RS00275 or WP_005714299.1 | -
Isomaltose 6-alpha-D-glucanohydrolase | Water + Isomaltose, Brachiose -> 2 D-glucose | cytoplasm | 3.2.1.10 | LRHMDP2_RS07210 or WP_005717680.1 | -
maltose-6-phosphate hydrolase | Water + Maltose 6-phosphate -> D-Glucose 6-phosphate + D-glucose | cytoplasm | 3.2.1.122 | LRHMDP2_RS07295 | -
Maltodextrin glucosidase (maltoheptaose) | Water + maltoheptaose -> D-glucose + Maltohexaose | cytoplasm | 3.2.1.1 | LRHMDP2_RS07210 or WP_005717680.1 | -
Maltodextrin glucosidase (maltohexaose) | Water + Maltohexaose -> D-glucose + maltopentaose | cytoplasm | 3.2.1.1 | LRHMDP2_RS07210 or WP_005717680.1 | -
Maltodextrin glucosidase (maltopentaose) | Water + maltopentaose -> D-glucose + Maltotetraose | cytoplasm | 3.2.1.1 | WP_005717680.1 or LRHMDP2_RS07210 | -
Maltodextrin glucosidase (maltotetraose) | Water + Maltotetraose -> D-glucose + maltotriose | cytoplasm | 3.2.1.1 | LRHMDP2_RS07210 or WP_005717680.1 | -
Maltodextrin Glucosidase (Maltotriose) | Water + maltotriose -> D-glucose + Maltose | cytoplasm | 3.2.1.20 | WP_005717680.1 or LRHMDP2_RS07210 | -
Alpha-Glucosidase | Water + Maltose -> 2 D-glucose | cytoplasm | 3.2.1.20 | LRHMDP2_RS07210 or WP_005717680.1 or WP_005715898.1 or WP_005714971.1 or LRHMDP2_RS07625 or LRHMDP2_RS12360 or LRHMDP2_RS07120 or WP_005717705.1 | -
maltose O-acetyltransferase | Acetyl-CoA + Maltose <-> Acetyl-maltose + Coenzyme A | cytoplasm | 2.3.1.79 | EL173_RS00205 | -
trehalose-6-phosphate hydrolase | Water + alpha,alpha-Trehalose 6-phosphate -> D-Glucose 6-phosphate + D-glucose | cytoplasm | 3.2.1.93 | LRHMDP2_RS11915 or LRHMDP2_RS12350 | -
Alpha, Alpha-Trehalase | Water + Trehalose -> 2 D-glucose | cytoplasm | 3.2.1.28 | WP_005717383.1 or LRHMDP2_RS00365 | -

Genes: LRHMDP2_RS12140, LRHMDP2_RS11570, LRHMDP2_RS07105, WP_005715021.1, WP_005717680.1, LRHMDP2_RS07210, LRHMDP2_RS08440, pfkA, EL173_RS00275, WP_005714299.1, LRHMDP2_RS10945, LRHMDP2_RS10940, WP_005715898.1, WP_005714971.1, LRHMDP2_RS07625, LRHMDP2_RS12360, LRHMDP2_RS07120, WP_005717705.1, LRHMDP2_RS07295, EL173_RS00205, LRHMDP2_RS06635, WP_005715978.1, WP_005715893.1, LRHMDP2_RS01635, LRHMDP2_RS07640, WP_005689914.1, LRHMDP2_RS11915, LRHMDP2_RS12350, WP_005717383.1, LRHMDP2_RS00365

Subsystem: Starch and sucrose metabolism